Fatty acid degradation in Clostridium thermocellum (strain ATCC 27405 / DSM 1237)
Subsystem of Path2Models BMID000000141509, a genome-scale metabolic model of Clostridium thermocellum (strain ATCC 27405 / DSM 1237). It holds 5 reactions and 6 genes.
The model assigns no subsystems; reactions are grouped by the KEGG pathway of their KEGG reaction, so a group may be only a fragment of its pathway. Arrows are two-way because the pipeline did not curate directions.

1. Palmitate:CoA ligase (AMP-forming) (MNXR2003_i), EC 6.2.1.12, 6.2.1.3
   diphosphate(3-) + AMP + palmitoyl-CoA <=> palmitate + CoA + ATP  (intracellular)
   Genes: CTHE_RS06410 [Cthe_1232]

2. (S)-Hydroxydecanoyl-CoA hydro-lyase (MNXR1868_i), EC 4.2.1.17, 4.2.1.74
   H2O + trans-dec-2-enoyl-CoA <=> (S)-3-hydroxydecanoyl-CoA  (intracellular)
   Genes: MetaCyc_GIW8_1603_MONOMER

3. (S)-3-Hydroxybutanoyl-CoA hydro-lyase (MNXR1863_i), EC 4.2.1.-, 4.2.1.116, 4.2.1.17, 4.2.1.55
   H2O + crotonoyl-CoA(4-) <=> (S)-3-hydroxybutanoyl-CoA(4-)  (intracellular)
   Genes: MetaCyc_GIW8_1603_MONOMER

4. primary_alcohol:NAD+ oxidoreductase (MNXR5765_i), EC 1.1.1.1, 1.1.1.71
   H(+) + NADH(2-) + aldehyde <=> NAD(+) + a primary alcohol  (intracellular)
   Genes: adhE [Cthe_0423] or MetaCyc_GIW8_440_MONOMER

5. Aldehyde:NAD+ oxidoreductase (MNXR5569_i), EC 1.2.1.3, 1.2.1.5
   H2O + aldehyde + NAD(+) <=> 2 H(+) + NADH(2-) + fatty acid anion  (intracellular)
   Genes: CTHE_RS11640 [Cthe_2238] or MetaCyc_GIW8_2305_MONOMER